One subsystem of Path2Models BMID000000142627, a genome-scale metabolic model of Psychromonas sp. CNPT3: 19 reactions and 19 genes.
The model assigns no subsystems; reactions are grouped by the KEGG pathway of their KEGG reaction, so a group may be only a fragment of its pathway. Arrows are two-way because the pipeline did not curate directions.

reaction | equation | compartment | EC | gene rule | PMID
D-fructose-1,6-bisphosphate D-glyceraldehyde-3-phosphate-lyase (glycerone-phosphate-forming) | D-fructofuranose 1,6-bisphosphate(4-) <-> D-glyceraldehyde 3-phosphate + glycerone phosphate | intracellular | 4.1.2.13 | PCNPT3_07800 or PCNPT3_11065 | -
2-dehydro-3-deoxy-D-gluconate-6-phosphate D-glyceraldehyde-3-phosphate-lyase | pyruvate + D-glyceraldehyde 3-phosphate <-> 2-dehydro-3-deoxy-6-phosphonato-D-gluconate(3-) | intracellular | 4.1.2.-, 4.1.2.14 | PCNPT3_00585 | -
ATP:2-dehydro-3-deoxy-D-gluconate 6-phosphotransferase | H(+) + 2-dehydro-3-deoxy-6-phosphonato-D-gluconate(3-) + ADP <-> ATP + 2-dehydro-3-deoxy-D-gluconate | intracellular | 2.7.1.45 | PCNPT3_00580 | -
2-deoxy-D-ribose-5-phosphate acetaldehyde-lyase (D-glyceraldehyde-3-phosphate-forming) | D-glyceraldehyde 3-phosphate + acetaldehyde <-> 2-deoxy-D-ribofuranose 5-phosphate(2-) | intracellular | 4.1.2.4 | PCNPT3_10970 | -
R02750 | H(+) + 2-deoxy-D-ribofuranose 5-phosphate(2-) + ADP <-> ATP + Deoxyribose | intracellular | 2.7.1.15 | PCNPT3_05760 | -
2-deoxy-D-ribose 1-phosphate 1,5-phosphomutase | 2-deoxy-alpha-D-ribose 1-phosphate(2-) <-> 2-deoxy-D-ribofuranose 5-phosphate(2-) | intracellular | 5.4.2.7 | PCNPT3_10975 | -
Sedoheptulose-7-phosphate:D-glyceraldehyde-3-phosphate glycolaldehyde transferase | sedoheptulose 7-phosphate(2-) + D-glyceraldehyde 3-phosphate <-> D-xylulose 5-phosphate(2-) + D-ribose 5-phosphate | intracellular | 2.2.1.1 | PCNPT3_02645 or PCNPT3_10875 | -
ATP:D-ribose-5-phosphate diphosphotransferase | H(+) + AMP + 5-phosphoribosyl diphosphate <-> ATP + D-ribose 5-phosphate | intracellular | 2.7.6.1 | PCNPT3_08890 | -
D-Ribose 1,5-phosphomutase | alpha-D-ribose 1-phosphate(2-) <-> D-ribose 5-phosphate | intracellular | 5.4.2.2, 5.4.2.7 | PCNPT3_10975 or PCNPT3_03065 | -
ATP:D-ribose 5-phosphotransferase | H(+) + ADP + D-ribose 5-phosphate <-> ATP + beta-D-ribose | intracellular | 2.7.1.15 | PCNPT3_05760 | -
D-ribose-5-phosphate aldose-ketose-isomerase | D-ribulose 5-phosphate(2-) <-> D-ribose 5-phosphate | intracellular | 5.3.1.20, 5.3.1.6 | PCNPT3_10770 | -
D-Ribulose-5-phosphate 3-epimerase | D-xylulose 5-phosphate(2-) <-> D-ribulose 5-phosphate(2-) | intracellular | 5.1.3.1 | PCNPT3_12685 | -
D-Fructose 6-phosphate:D-glyceraldehyde-3-phosphate glycolaldehyde transferase | D-xylulose 5-phosphate(2-) + D-erythrose 4-phosphate(2-) <-> D-glyceraldehyde 3-phosphate + beta-D-fructofuranose 6-phosphate(2-) | intracellular | 2.2.1.1 | PCNPT3_02645 or PCNPT3_10875 | -
sedoheptulose-7-phosphate:D-glyceraldehyde-3-phosphate glyceronetransferase | D-erythrose 4-phosphate(2-) + beta-D-fructofuranose 6-phosphate(2-) <-> sedoheptulose 7-phosphate(2-) + D-glyceraldehyde 3-phosphate | intracellular | 2.2.1.2 | PCNPT3_10870 | -
ATP:D-fructose-6-phosphate 1-phosphotransferase | H(+) + D-fructofuranose 1,6-bisphosphate(4-) + ADP <-> ATP + beta-D-fructofuranose 6-phosphate(2-) | intracellular | 2.7.1.11 | PCNPT3_04210 or PCNPT3_00725 or PCNPT3_12900 | -
D-Fructose-1,6-bisphosphate 1-phosphohydrolase | H2O + D-fructofuranose 1,6-bisphosphate(4-) <-> beta-D-fructofuranose 6-phosphate(2-) + phosphate | intracellular | 3.1.3.11 | PCNPT3_00725 or PCNPT3_12900 or PCNPT3_04210 | -
alpha-D-Glucose 6-phosphate ketol-isomerase | beta-D-fructofuranose 6-phosphate(2-) <-> alpha-D-glucose 6-phosphate(2-) | intracellular | 5.3.1.9 | PCNPT3_02595 | -
alpha-D-Glucose 6-phosphate ketol-isomerase | alpha-D-glucose 6-phosphate(2-) <-> beta-D-glucose 6-phosphate(2-) | intracellular | 5.1.3.15, 5.3.1.9 | PCNPT3_02595 or PCNPT3_05285 | -
ADP:D-fructose-6-phosphate 1-phosphotransferase | H(+) + AMP + D-fructofuranose 1,6-bisphosphate(4-) <-> ADP + beta-D-fructofuranose 6-phosphate(2-) | intracellular | 2.7.1.146 | PCNPT3_00725 or PCNPT3_04210 or PCNPT3_12900 | -

Genes: PCNPT3_07800, PCNPT3_11065, PCNPT3_04210, PCNPT3_00725, PCNPT3_12900, PCNPT3_02595, PCNPT3_05285, PCNPT3_00585, PCNPT3_05760, PCNPT3_10975, PCNPT3_10970, PCNPT3_08890, PCNPT3_03065, PCNPT3_02645, PCNPT3_10875, PCNPT3_10770, PCNPT3_12685, PCNPT3_00580, PCNPT3_10870

Subsystem: Pentose phosphate pathway